BiGGr 562_61628: Alanine and Aspartate Metabolism
Organism: Escherichia coli (genome 562.61628)
8 reactions and 12 genes.
The model file names no subsystems; reactions are grouped by the subsystem or pathway that their identifiers have in BiGG, VMH, KEGG or MetaCyc, so a group may be only a fragment of its pathway.

- L-alanine <=> D-alanine in the cytosol. alanine racemase (EC 5.1.1.1), encoded by BDJGFDGB_03379 or BDJGFDGB_01677.
- 2-oxoglutarate(2-) + L-alanine <=> L-glutamate(1-) + pyruvate in the cytosol. L-alanine transaminase (EC 2.6.1.2), encoded by BDJGFDGB_04827 or BDJGFDGB_04916.
- 2-oxoglutarate(2-) + L-aspartate(1-) <=> L-glutamate(1-) + oxaloacetate(2-) in the cytosol. aspartate transaminase (EC 2.6.1.1), encoded by BDJGFDGB_03131 or BDJGFDGB_01680.
- L-asparagine + H2O => L-aspartate(1-) + ammonium in the periplasm. L-asparaginase (EC 3.5.1.1, 3.5.1.38, 3.5.5.4), encoded by BDJGFDGB_00410.
- L-aspartate(1-) => fumarate(2-) + ammonium in the cytosol. L-aspartase (EC 4.3.1.1), encoded by BDJGFDGB_01775.
- L-asparagine + H2O => L-aspartate(1-) + ammonium in the cytosol. L-asparaginase (EC 3.5.1.1, 3.5.1.38, 3.5.5.4), encoded by BDJGFDGB_04139 or BDJGFDGB_03020.
- L-aspartate(1-) + ATP(4-) + ammonium => adenosine 5'-monophosphate(2-) + L-asparagine + hydron + diphosphate(3-) in the cytosol. asparagine synthetase (EC 6.3.1.1, 6.3.5.4), encoded by BDJGFDGB_01320 or BDJGFDGB_02831.
- L-aspartate(1-) + ATP(4-) + L-glutamine + H2O => adenosine 5'-monophosphate(2-) + L-asparagine + L-glutamate(1-) + hydron + diphosphate(3-) in the cytosol. asparagine synthase (glutamine-hydrolysing) (EC 6.3.5.4), encoded by BDJGFDGB_02831.

Genes: BDJGFDGB_03379, BDJGFDGB_01677, BDJGFDGB_04827, BDJGFDGB_04916, BDJGFDGB_03131, BDJGFDGB_01680, BDJGFDGB_01775, BDJGFDGB_04139, BDJGFDGB_03020, BDJGFDGB_01320, BDJGFDGB_02831, BDJGFDGB_00410